Cardiolipin Biosynthesis CL(18:2(9Z,12Z)/22:5(4Z,7Z,10Z,13Z,16Z)/16:0/22:5(4Z,7Z,10Z,13Z,16Z)) (SMP0218520)

Organism: Homo sapiens
Category: Metabolic

Summary:
Cardiolipin (CL) is an important component of the inner mitochondrial membrane where it constitutes about 20% of the total lipid composition. It is essential for the optimal function of numerous enzymes that are involved in mitochondrial energy metabolism (Wikipedia). Cardiolipin biosynthesis occurs mainly in the mitochondria, but there also exists an alternative synthesis route for CDP-diacylglycerol that takes place in the endoplasmic reticulum. This second route may supplement this pathway. All membrane-localized enzymes are coloured dark green in the image. First, dihydroxyacetone phosphate (or glycerone phosphate) from glycolysis is used by the cytosolic enzyme glycerol-3-phosphate dehydrogenase [NAD(+)] to synthesize sn-glycerol 3-phosphate. Second, the mitochondrial outer membrane enzyme glycerol-3-phosphate acyltransferase esterifies an acyl-group to the sn-1 position of sn-glycerol 3-phosphate to form 1-acyl-sn-glycerol 3-phosphate (lysophosphatidic acid or LPA). Third, the enzyme 1-acyl-sn-glycerol-3-phosphate acyltransferase converts LPA into phosphatidic acid (PA or 1,2-diacyl-sn-glycerol 3-phosphate) by esterifying an acyl-group to the sn-2 position of the glycerol backbone. PA is then transferred to the inner mitochondrial membrane to continue cardiolipin synthesis. Fourth, magnesium-dependent phosphatidate cytidylyltransferase catalyzes the conversion of PA into CDP-diacylglycerol. Fifth, CDP-diacylglycerol--glycerol-3-phosphate 3-phosphatidyltransferase synthesizes phosphatidylglycerophosphate (PGP). Sixth, phosphatidylglycerophosphatase and protein-tyrosine phosphatase dephosphorylates PGP to form phosphatidylglycerol (PG). Last, cardiolipin synthase catalyzes the synthesis of cardiolipin by transferring a phosphatidyl group from a second CDP-diacylglycerol to PG. It requires a divalent metal cation cofactor.

References:
PMID 16678169, PMID 21173190, PMID 22409430, PMID 16460752, PMID 24549054, PMID 7772607, PMID 14702039, PMID 17974005